Fatty acid elongation in Ligilactobacillus salivarius str. Ren
Subsystem of Lactobacillus salivarius str. Ren (Tjmoutinho/Lactobacillus), a genome-scale metabolic model of Ligilactobacillus salivarius str. Ren. It holds 7 reactions and 1 gene.
The model file names no subsystems; reactions are grouped by the subsystem or pathway that their identifiers have in BiGG, VMH, KEGG or MetaCyc, so a group may be only a fragment of its pathway.

1. (S)-3-Hydroxyhexadecanoyl-CoA:NAD+ oxidoreductase (rxn03239_c), EC 1.1.1.211, 1.1.1.35
   NAD + (S)-3-Hydroxyhexadecanoyl-CoA <=> NADH + H+ + 3-Oxopalmitoyl-CoA  (cytosol)
   Genes: 1194971_._3_._peg_._144 or 1194971_._3_._peg_._144

2. (S)-3-Hydroxytetradecanoyl-CoA:NAD+ oxidoreductase (rxn06777_c), EC 1.1.1.211, 1.1.1.35
   NAD + (S)-3-Hydroxytetradecanoyl-CoA <=> NADH + H+ + 3-Oxotetradecanoyl-CoA  (cytosol)
   Genes: 1194971_._3_._peg_._144 or 1194971_._3_._peg_._144

3. (S)-Hydroxydecanoyl-CoA:NAD+ oxidoreductase (rxn03244_c), EC 1.1.1.211, 1.1.1.35
   NAD + (S)-Hydroxydecanoyl-CoA <=> NADH + H+ + 3-Oxodecanoyl-CoA  (cytosol)
   Genes: 1194971_._3_._peg_._144 or 1194971_._3_._peg_._144

4. (3S)-3-Hydroxyacyl-CoA:NAD+ oxidoreductase (rxn06037_c), EC 1.1.1.-, 1.1.1.211, 1.1.1.35
   NAD + (S)-3-Hydroxyacyl-CoA <=> NADH + H+ + 3-Oxoacyl-CoA  (cytosol)
   Genes: 1194971_._3_._peg_._144

5. (S)-Hydroxyhexanoyl-CoA:NAD+ oxidoreductase (rxn03249_c), EC 1.1.1.211, 1.1.1.35
   NAD + (S)-Hydroxyhexanoyl-CoA <=> NADH + H+ + 3-Oxohexanoyl-CoA  (cytosol)
   Genes: 1194971_._3_._peg_._144 or 1194971_._3_._peg_._144

6. (S)-3-Hydroxydodecanoyl-CoA:NAD+ oxidoreductase (rxn03242_c), EC 1.1.1.211, 1.1.1.35
   NAD + (S)-3-Hydroxydodecanoyl-CoA <=> NADH + H+ + 3-Oxododecanoyl-CoA  (cytosol)
   Genes: 1194971_._3_._peg_._144 or 1194971_._3_._peg_._144

7. (S)-Hydroxyoctanoyl-CoA:NAD+ oxidoreductase (rxn03246_c), EC 1.1.1.211, 1.1.1.35
   NAD + (S)-Hydroxyoctanoyl-CoA <=> NADH + H+ + 3-Oxooctanoyl-CoA  (cytosol)
   Genes: 1194971_._3_._peg_._144 or 1194971_._3_._peg_._144